One subsystem of output_orthofinder_from_IAI1 (PaulineGHG/aucomana), a genome-scale metabolic model of an organism or community that the file does not name: 3 reactions and 4 genes.

1. fused chorismate mutase P; prephenate dehydratase
   chorismate ⇌ prephenate  (cytosol)
   Genes: (SF2659) or (SF2660)

2. fused chorismate mutase T; prephenate dehydrogenase
   prephenate + NAD+ → 3-(4-hydroxyphenyl)pyruvate + CO2 + NADH  (cytosol)
   Genes: SF2660

3. tyrosine aminotransferase, tyrosine-repressible, PLP-dependent
   L-tyrosine + 2-oxoglutarate ⇌ 3-(4-hydroxyphenyl)pyruvate + L-glutamate  (cytosol)
   Genes: (SF4151) or (SF0925)

Subsystem: L-tyrosine biosynthesis I